One subsystem of Path2Models BMID000000142207, a genome-scale metabolic model of Anabaena sp. 90: 19 reactions and 15 genes.
The model assigns no subsystems; reactions are grouped by the KEGG pathway of their KEGG reaction, so a group may be only a fragment of its pathway. Arrows are two-way because the pipeline did not curate directions.

1. pyruvate:pyruvate acetaldehydetransferase (decarboxylating), EC 2.2.1.6, 4.1.3.18
   H(+) + 2 pyruvate ⇌ CO(2) + 2-acetyllactate  (intracellular)
   Genes: ANA_C12965 or ANA_C13226 or ANA_C20278
   KEGG R00006, R00226

2. 2,3-Dihydroxy-3-methylbutanoate:NADP+ oxidoreductase (isomerizing), EC 1.1.1.86
   H(+) + 2-acetyllactate + NADPH ⇌ NADP(+) + 2,3-dihydroxy-3-methylbutanoate  (intracellular)
   Genes: ANA_C11047
   KEGG R03051, R04439

3. 2,3-Dihydroxy-3-methylbutanoate hydro-lyase, EC 4.2.1.9
   2,3-dihydroxy-3-methylbutanoate ⇌ H2O + 3-methyl-2-oxobutanoate  (intracellular)
   Genes: ANA_C10770
   KEGG R01209, R04441

4. 5,10-Methylenetetrahydrofolate:3-methyl-2-oxobutanoate hydroxymethyltransferase, EC 2.1.2.11
   (6R)-5,10-methylenetetrahydrofolate + H2O + 3-methyl-2-oxobutanoate ⇌ (6S)-5,6,7,8-tetrahydrofolate + 2-dehydropantoate  (intracellular)
   Genes: ANA_C11333
   KEGG R01226

5. (R)-Pantoate:NADP+ 2-oxidoreductase, EC 1.1.1.169
   H(+) + NADPH + 2-dehydropantoate ⇌ NADP(+) + (R)-pantoate  (intracellular)
   Genes: ANA_C11490
   KEGG R02472

6. (R)-Pantoate:beta-alanine ligase (AMP-forming), EC 6.3.2.1
   H(+) + diphosphate(3-) + AMP + (R)-pantothenate ⇌ beta-alanine zwitterion + ATP + (R)-pantoate  (intracellular)
   Genes: ANA_C10605
   KEGG R02473

7. L-aspartate 1-carboxy-lyase (beta-alanine-forming), EC 4.1.1.11, 4.1.1.15
   H(+) + L-aspartate(1-) ⇌ CO(2) + beta-alanine zwitterion  (intracellular)
   Genes: ANA_C13782
   KEGG R00489

8. Pantothenate amidohydrolase, EC 3.5.1.22
   H2O + (R)-pantothenate ⇌ beta-alanine zwitterion + (R)-pantoate  (intracellular)
   Genes: ANA_C10605
   KEGG R02474

9. N-[(R)-4'-Phosphopantothenoyl]-L-cysteine carboxy-lyase, EC 4.1.1.36
   H(+) + N-[(R)-4-phosphonatopantothenoyl]-L-cysteinate ⇌ CO(2) + D-pantetheine 4'-phosphate  (intracellular)
   Genes: ANA_C10588
   KEGG R03269

10. ATP:pantothenate 4'-phosphotransferase, EC 2.7.1.33, 2.7.1.34
   H(+) + D-pantetheine 4'-phosphate + ADP ⇌ pantetheine + ATP  (intracellular)
   Genes: ANA_C20466
   KEGG R02971

11. ATP:pantetheine-4'-phosphate adenylyltransferase, EC 2.7.7.3
   H(+) + ATP + D-pantetheine 4'-phosphate ⇌ diphosphate(3-) + 3'-dephospho-CoA(2-)  (intracellular)
   Genes: ANA_C10995
   KEGG R03035

12. ATP:dephospho-CoA 3'-phosphotransferase, EC 2.7.1.24
   H(+) + CoA + ADP ⇌ ATP + 3'-dephospho-CoA(2-)  (intracellular)
   Genes: ANA_C11721
   KEGG R00130

13. Dephospho-CoA nucleotidohydrolase, EC 3.6.1.9
   H2O + 3'-dephospho-CoA(2-) ⇌ 2 H(+) + AMP + D-pantetheine 4'-phosphate  (intracellular)
   Genes: ANA_C10995
   KEGG R03036

14. (R)-4'-Phosphopantothenate:L-cysteine ligase, EC 6.3.2.5
   H(+) + diphosphate(3-) + AMP + N-[(R)-4-phosphonatopantothenoyl]-L-cysteinate ⇌ ATP + (R)-4'-phosphopantothenate + L-cysteine zwitterion  (intracellular)
   Genes: ANA_C10588
   KEGG R04230

15. (R)-4'-Phosphopantothenate:L-cysteine ligase, EC 6.3.2.5
   (R)-4'-phosphopantothenate + L-cysteine zwitterion + CTP(3-) ⇌ H(+) + diphosphate(3-) + CMP + N-[(R)-4-phosphonatopantothenoyl]-L-cysteinate  (intracellular)
   Genes: ANA_C10588
   KEGG R04231

16. ATP:pantothenate 4'-phosphotransferase, EC 2.7.1.33
   H(+) + N-[(R)-4-phosphonatopantothenoyl]-L-cysteinate + ADP ⇌ ATP + N-[(R)-pantothenoyl]-L-cysteinate  (intracellular)
   Genes: ANA_C20466
   KEGG R04391

17. ATP:pantothenate 4'-phosphotransferase, EC 2.7.1.33
   H(+) + (R)-4'-phosphopantothenate + ADP ⇌ ATP + (R)-pantothenate  (intracellular)
   Genes: ANA_C20466
   KEGG R03018

18. L-Valine:2-oxoglutarate aminotransferase, EC 2.6.1.42, 2.6.1.6
   3-methyl-2-oxobutanoate + L-glutamate ⇌ L-valine zwitterion + 2-oxoglutarate  (intracellular)
   Genes: ANA_C12702
   KEGG R01214

19. CoA:apo-[acyl-carrier-protein] pantetheinephosphotransferase, EC 2.7.8.-, 2.7.8.7
   CoA + apo-[acyl-carrier protein] ⇌ adenosine 3',5'-bisphosphate + holo-[acyl-carrier protein]  (intracellular)
   Genes: ANA_C10423
   KEGG R01625

Subsystem: Pantothenate and CoA biosynthesis